# Biosynthesis of secondary metabolites - Bifidobacterium breve JCM 7017 (part 1 of 2)
KEGG pathway bbrj01110
Organism: Bifidobacterium breve JCM 7017 (Prokaryotes > Bacteria > Actinomycetota > Bifidobacterium)
Derived from the reference map by orthology, which does not show that the pathway is active here.
Class: Pathway map

Valine/isoleucine biosynthesis, pyruvate => valine / 2-oxobutanoate => isoleucine (module M00019, complete in this genome)
(1) Pyruvate <=> (S)-2-Acetolactate. (S)-2-Acetolactate + CO2 <=> 2 Pyruvate (R00226, EC 2.2.1.6). Catalysed by acetolactate synthase I/II/III large subunit: B7017_0345; acetolactate synthase I/III small subunit: B7017_0344.
(2) (S)-2-Acetolactate <=> 3-Hydroxy-3-methyl-2-oxobutanoic acid (R05071, EC 1.1.1.86). Catalysed by ketol-acid reductoisomerase: B7017_0119, B7017_0125.
(3) 3-Hydroxy-3-methyl-2-oxobutanoic acid <=> (R)-2,3-Dihydroxy-3-methylbutanoate. (R)-2,3-Dihydroxy-3-methylbutanoate + NADP+ <=> 3-Hydroxy-3-methyl-2-oxobutanoic acid + NADPH + H+ (R04440, EC 1.1.1.86). Catalysed by ketol-acid reductoisomerase: B7017_0119, B7017_0125.
- Alternative to steps 2-3: (S)-2-Acetolactate => (R)-2,3-Dihydroxy-3-methylbutanoate. (R)-2,3-Dihydroxy-3-methylbutanoate + NADP+ <=> (S)-2-Acetolactate + NADPH + H+ (R04439, EC 1.1.1.86). Catalysed by ketol-acid reductoisomerase: B7017_0119, B7017_0125.
(4) (R)-2,3-Dihydroxy-3-methylbutanoate <=> 3-Methyl-2-oxobutanoic acid. (R)-2,3-Dihydroxy-3-methylbutanoate <=> 3-Methyl-2-oxobutanoic acid + H2O (R04441, EC 4.2.1.9). Catalysed by dihydroxy-acid dehydratase: B7017_1599.
(5) 3-Methyl-2-oxobutanoic acid <=> L-Valine. L-Valine + 2-Oxoglutarate <=> 3-Methyl-2-oxobutanoic acid + L-Glutamate (R01214, EC 2.6.1.42). Catalysed by branched-chain amino acid aminotransferase: B7017_0895.
(6) New starting compound: 2-Oxobutanoate <=> (S)-2-Aceto-2-hydroxybutanoate. Pyruvate + 2-Oxobutanoate <=> (S)-2-Aceto-2-hydroxybutanoate + CO2 (R08648, EC 2.2.1.6). Catalysed by acetolactate synthase I/II/III large subunit: B7017_0345; acetolactate synthase I/III small subunit: B7017_0344.
(7) (S)-2-Aceto-2-hydroxybutanoate <=> (R)-3-Hydroxy-3-methyl-2-oxopentanoate (R05069, EC 1.1.1.86). Catalysed by ketol-acid reductoisomerase: B7017_0119, B7017_0125.
(8) (R)-3-Hydroxy-3-methyl-2-oxopentanoate <=> (R)-2,3-Dihydroxy-3-methylpentanoate. (R)-2,3-Dihydroxy-3-methylpentanoate + NADP+ <=> (R)-3-Hydroxy-3-methyl-2-oxopentanoate + NADPH + H+ (R05068, EC 1.1.1.86). Catalysed by ketol-acid reductoisomerase: B7017_0119, B7017_0125.
(9) (R)-2,3-Dihydroxy-3-methylpentanoate <=> (S)-3-Methyl-2-oxopentanoic acid. (R)-2,3-Dihydroxy-3-methylpentanoate <=> (S)-3-Methyl-2-oxopentanoic acid + H2O (R05070, EC 4.2.1.9). Catalysed by dihydroxy-acid dehydratase: B7017_1599.
(10) (S)-3-Methyl-2-oxopentanoic acid <=> L-Isoleucine. L-Isoleucine + 2-Oxoglutarate <=> (S)-3-Methyl-2-oxopentanoic acid + L-Glutamate (R02199, EC 2.6.1.42). Catalysed by branched-chain amino acid aminotransferase: B7017_0895.

Threonine biosynthesis, aspartate => homoserine => threonine (module M00018, complete in this genome)
(1) L-Aspartate <=> 4-Phospho-L-aspartate. ATP + L-Aspartate <=> ADP + 4-Phospho-L-aspartate (R00480, EC 2.7.2.4). Catalysed by aspartate kinase: B7017_0163.
(2) 4-Phospho-L-aspartate <=> L-Aspartate 4-semialdehyde. L-Aspartate 4-semialdehyde + Orthophosphate + NADP+ <=> 4-Phospho-L-aspartate + NADPH + H+ (R02291, EC 1.2.1.11). Catalysed by aspartate-semialdehyde dehydrogenase: B7017_0165.
(3) L-Aspartate 4-semialdehyde <=> L-Homoserine. L-Homoserine + NAD+ <=> L-Aspartate 4-semialdehyde + NADH + H+ (R01773, EC 1.1.1.3). Catalysed by homoserine dehydrogenase: B7017_1946. Alternatively: L-Homoserine + NADP+ <=> L-Aspartate 4-semialdehyde + NADPH + H+ (R01775, EC 1.1.1.3). Catalysed by homoserine dehydrogenase: B7017_1946.
(4) L-Homoserine <=> O-Phospho-L-homoserine. ATP + L-Homoserine <=> ADP + O-Phospho-L-homoserine (R01771, EC 2.7.1.39). Catalysed by homoserine kinase: B7017_1945.
(5) O-Phospho-L-homoserine <=> L-Threonine. O-Phospho-L-homoserine + H2O <=> L-Threonine + Orthophosphate (R01466, EC 4.2.3.1). Catalysed by threonine synthase: B7017_0681.

Leucine biosynthesis, 2-oxoisovalerate => 2-oxoisocaproate (module M00432, complete in this genome)
(1) 3-Methyl-2-oxobutanoic acid + Acetyl-CoA <=> alpha-Isopropylmalate. alpha-Isopropylmalate + CoA <=> Acetyl-CoA + 3-Methyl-2-oxobutanoic acid + H2O (R01213, EC 2.3.3.13). Catalysed by 2-isopropylmalate synthase: B7017_0183.
(2) alpha-Isopropylmalate <=> (2R,3S)-3-Isopropylmalate. alpha-Isopropylmalate <=> 2-Isopropylmaleate + H2O (R03968, EC 4.2.1.33). Catalysed by 3-isopropylmalate/(R)-2-methylmalate dehydratase large subunit: B7017_1964; 3-isopropylmalate/(R)-2-methylmalate dehydratase small subunit: B7017_1963. Then: (2R,3S)-3-Isopropylmalate <=> 2-Isopropylmaleate + H2O (R04001, EC 4.2.1.33). Catalysed by 3-isopropylmalate/(R)-2-methylmalate dehydratase large subunit: B7017_1964; 3-isopropylmalate/(R)-2-methylmalate dehydratase small subunit: B7017_1963.
(3) (2R,3S)-3-Isopropylmalate => 4-Methyl-2-oxopentanoate. (2R,3S)-3-Isopropylmalate + NAD+ <=> (2S)-2-Isopropyl-3-oxosuccinate + NADH + H+ (R04426, EC 1.1.1.85). Catalysed by 3-isopropylmalate dehydrogenase: B7017_0439. Then: 4-Methyl-2-oxopentanoate + CO2 <=> (2S)-2-Isopropyl-3-oxosuccinate (R01652). Non-enzymatic.

dTDP-L-Rha biosynthesis, Glc-1P => dTDP-L-Rha (module M00793, complete in this genome)
(1) D-Glucose 1-phosphate <=> dTDP-glucose. dTTP + D-Glucose 1-phosphate <=> Diphosphate + dTDP-glucose (R02328, EC 2.7.7.24). Catalysed by glucose-1-phosphate thymidylyltransferase: B7017_2012.
(2) dTDP-glucose <=> dTDP-4-oxo-6-deoxy-D-glucose. dTDP-glucose <=> dTDP-4-oxo-6-deoxy-D-glucose + H2O (R06513, EC 4.2.1.46). Catalysed by dTDP-glucose 4,6-dehydratase: B7017_2010.
(3) dTDP-4-oxo-6-deoxy-D-glucose <=> dTDP-4-dehydro-beta-L-rhamnose (R06514, EC 5.1.3.13). Catalysed by dTDP-4-dehydrorhamnose 3,5-epimerase/reductase: B7017_2011.
(4) dTDP-4-dehydro-beta-L-rhamnose <=> dTDP-L-rhamnose. dTDP-L-rhamnose + NADP+ <=> dTDP-4-dehydro-beta-L-rhamnose + NADPH + H+ (R02777, EC 1.1.1.133). Catalysed by dTDP-4-dehydrorhamnose 3,5-epimerase/reductase: B7017_2011.

Histidine biosynthesis, PRPP => histidine (module M00026, partly present)
(1) 5-Phospho-alpha-D-ribose 1-diphosphate <=> 1-(5-Phospho-D-ribosyl)-ATP. 1-(5-Phospho-D-ribosyl)-ATP + Diphosphate <=> ATP + 5-Phospho-alpha-D-ribose 1-diphosphate (R01071, EC 2.4.2.17). Catalysed by ATP phosphoribosyltransferase: B7017_0950.
(2) 1-(5-Phospho-D-ribosyl)-ATP <=> Phosphoribosyl-AMP. 1-(5-Phospho-D-ribosyl)-ATP + H2O <=> Phosphoribosyl-AMP + Diphosphate (R04035, EC 3.6.1.31). Catalysed by phosphoribosyl-ATP pyrophosphohydrolase: B7017_0949.
(3) Phosphoribosyl-AMP <=> 5-(5-Phospho-D-ribosylaminoformimino)-1-(5-phosphoribosyl)-imidazole-4-carboxamide. Phosphoribosyl-AMP + H2O <=> 5-(5-Phospho-D-ribosylaminoformimino)-1-(5-phosphoribosyl)-imidazole-4-carboxamide (R04037, EC 3.5.4.19). Catalysed by phosphoribosyl-AMP cyclohydrolase: B7017_1066.
(4) 5-(5-Phospho-D-ribosylaminoformimino)-1-(5-phosphoribosyl)-imidazole-4-carboxamide <=> N-(5'-Phospho-D-1'-ribulosylformimino)-5-amino-1-(5''-phospho-D-ribosyl)-4-imidazolecarboxamide (R04640, EC 5.3.1.16). Catalysed by phosphoribosyl isomerase A: B7017_1251.
(5) N-(5'-Phospho-D-1'-ribulosylformimino)-5-amino-1-(5''-phospho-D-ribosyl)-4-imidazolecarboxamide <=> D-erythro-1-(Imidazol-4-yl)glycerol 3-phosphate. N-(5'-Phospho-D-1'-ribulosylformimino)-5-amino-1-(5''-phospho-D-ribosyl)-4-imidazolecarboxamide + L-Glutamine <=> D-erythro-1-(Imidazol-4-yl)glycerol 3-phosphate + 1-(5'-Phosphoribosyl)-5-amino-4-imidazolecarboxamide + L-Glutamate (R04558, EC 4.3.2.10). Catalysed by imidazole glycerol-phosphate synthase subunit HisF: B7017_1067; imidazole glycerol-phosphate synthase subunit HisH: B7017_1252.
(6) D-erythro-1-(Imidazol-4-yl)glycerol 3-phosphate <=> 3-(Imidazol-4-yl)-2-oxopropyl phosphate. D-erythro-1-(Imidazol-4-yl)glycerol 3-phosphate <=> 3-(Imidazol-4-yl)-2-oxopropyl phosphate + H2O (R03457, EC 4.2.1.19). Catalysed by imidazoleglycerol-phosphate dehydratase: B7017_1254.
(7) 3-(Imidazol-4-yl)-2-oxopropyl phosphate <=> L-Histidinol phosphate. L-Histidinol phosphate + 2-Oxoglutarate <=> 3-(Imidazol-4-yl)-2-oxopropyl phosphate + L-Glutamate (R03243, EC 2.6.1.9). Catalysed by histidinol-phosphate aminotransferase: B7017_1255.
(8) L-Histidinol phosphate <=> L-Histidinol. Reaction R03013. No gene is listed for this step.
(9) L-Histidinol <=> L-Histidinal. L-Histidinol + NAD+ <=> L-Histidinal + NADH + H+ (R03012, EC 1.1.1.23). Catalysed by histidinol dehydrogenase: B7017_1256.
(10) L-Histidinal <=> L-Histidine. L-Histidinal + H2O + NAD+ <=> L-Histidine + NADH + H+ (R01163, EC 1.1.1.23). Catalysed by histidinol dehydrogenase: B7017_1256.

C5 isoprenoid biosynthesis, non-mevalonate pathway (module M00096, partly present)
(1) D-Glyceraldehyde 3-phosphate + Pyruvate <=> 1-Deoxy-D-xylulose 5-phosphate. Pyruvate + D-Glyceraldehyde 3-phosphate <=> 1-Deoxy-D-xylulose 5-phosphate + CO2 (R05636, EC 2.2.1.7). Catalysed by 1-deoxy-D-xylulose-5-phosphate synthase: B7017_0517.
(2) 1-Deoxy-D-xylulose 5-phosphate <=> 2-C-Methyl-D-erythritol 4-phosphate. 2-C-Methyl-D-erythritol 4-phosphate + NADP+ <=> 1-Deoxy-D-xylulose 5-phosphate + NADPH + H+ (R05688, EC 1.1.1.267). Catalysed by 1-deoxy-D-xylulose-5-phosphate reductoisomerase: B7017_0618.
(3) 2-C-Methyl-D-erythritol 4-phosphate <=> 4-(Cytidine 5'-diphospho)-2-C-methyl-D-erythritol. 2-C-Methyl-D-erythritol 4-phosphate + CTP <=> 4-(Cytidine 5'-diphospho)-2-C-methyl-D-erythritol + Diphosphate (R05633, EC 2.7.7.60). Catalysed by 2-C-methyl-D-erythritol 4-phosphate cytidylyltransferase: B7017_1897.
(4) 4-(Cytidine 5'-diphospho)-2-C-methyl-D-erythritol <=> 2-Phospho-4-(cytidine 5'-diphospho)-2-C-methyl-D-erythritol. 4-(Cytidine 5'-diphospho)-2-C-methyl-D-erythritol + ATP <=> 2-Phospho-4-(cytidine 5'-diphospho)-2-C-methyl-D-erythritol + ADP (R05634, EC 2.7.1.148). Catalysed by 4-diphosphocytidyl-2-C-methyl-D-erythritol kinase: B7017_2117.
(5) 2-Phospho-4-(cytidine 5'-diphospho)-2-C-methyl-D-erythritol <=> 2-C-Methyl-D-erythritol 2,4-cyclodiphosphate. 2-Phospho-4-(cytidine 5'-diphospho)-2-C-methyl-D-erythritol <=> 2-C-Methyl-D-erythritol 2,4-cyclodiphosphate + CMP (R05637, EC 4.6.1.12). Catalysed by 2-C-methyl-D-erythritol 2,4-cyclodiphosphate synthase: B7017_0714.
(6) 2-C-Methyl-D-erythritol 2,4-cyclodiphosphate <=> 1-Hydroxy-2-methyl-2-butenyl 4-diphosphate. 2-C-Methyl-D-erythritol 2,4-cyclodiphosphate + 2 Reduced ferredoxin <=> 1-Hydroxy-2-methyl-2-butenyl 4-diphosphate + H2O + 2 Oxidized ferredoxin (R08689, EC 1.17.7.1). Catalysed by (E)-4-hydroxy-3-methylbut-2-enyl-diphosphate synthase: B7017_0619. Alternatively: 1-Hydroxy-2-methyl-2-butenyl 4-diphosphate + H2O + Oxidized flavodoxin <=> 2-C-Methyl-D-erythritol 2,4-cyclodiphosphate + Reduced flavodoxin (R10859, EC 1.17.7.3). Catalysed by (E)-4-hydroxy-3-methylbut-2-enyl-diphosphate synthase: B7017_0619.
(7) 1-Hydroxy-2-methyl-2-butenyl 4-diphosphate <=> Isopentenyl diphosphate. 1-Hydroxy-2-methyl-2-butenyl 4-diphosphate + 2 Reduced ferredoxin + 2 H+ <=> Isopentenyl diphosphate + 2 Oxidized ferredoxin + H2O (R05884, EC 1.17.7.4). Catalysed by 4-hydroxy-3-methylbut-2-en-1-yl diphosphate reductase: B7017_1205.
(8) Isopentenyl diphosphate <=> Dimethylallyl diphosphate. Reaction R01123. No gene is listed for this step.

Lysine biosynthesis, DAP aminotransferase pathway, aspartate => lysine (module M00527, partly present)
(1) L-Aspartate <=> 4-Phospho-L-aspartate. Reaction R00480 (B7017_0163), as in step 1 of module M00018.
(2) 4-Phospho-L-aspartate <=> L-Aspartate 4-semialdehyde. Reaction R02291 (B7017_0165), as in step 2 of module M00018.
(3) L-Aspartate 4-semialdehyde <=> (2S,4S)-4-Hydroxy-2,3,4,5-tetrahydrodipicolinate. L-Aspartate 4-semialdehyde + Pyruvate <=> (2S,4S)-4-Hydroxy-2,3,4,5-tetrahydrodipicolinate + H2O (R10147, EC 4.3.3.7). Catalysed by 4-hydroxy-tetrahydrodipicolinate synthase: B7017_0175, B7017_0463.
(4) (2S,4S)-4-Hydroxy-2,3,4,5-tetrahydrodipicolinate <=> 2,3,4,5-Tetrahydrodipicolinate. 2,3,4,5-Tetrahydrodipicolinate + NAD+ + H2O <=> (2S,4S)-4-Hydroxy-2,3,4,5-tetrahydrodipicolinate + NADH + H+ (R04198, EC 1.17.1.8). Catalysed by 4-hydroxy-tetrahydrodipicolinate reductase: B7017_0462. Alternatively: 2,3,4,5-Tetrahydrodipicolinate + NADP+ + H2O <=> (2S,4S)-4-Hydroxy-2,3,4,5-tetrahydrodipicolinate + NADPH + H+ (R04199, EC 1.17.1.8). Catalysed by 4-hydroxy-tetrahydrodipicolinate reductase: B7017_0462.
(5) 2,3,4,5-Tetrahydrodipicolinate <=> LL-2,6-Diaminoheptanedioate. Reaction R07613. No gene is listed for this step.
(6) LL-2,6-Diaminoheptanedioate <=> meso-2,6-Diaminoheptanedioate (R02735, EC 5.1.1.7). Catalysed by diaminopimelate epimerase: B7017_0608.
(7) meso-2,6-Diaminoheptanedioate <=> L-Lysine. meso-2,6-Diaminoheptanedioate <=> L-Lysine + CO2 (R00451, EC 4.1.1.20). Catalysed by diaminopimelate decarboxylase: B7017_1949.

Shikimate pathway, phosphoenolpyruvate + erythrose-4P => chorismate (module M00022, partly present)
(1) Phosphoenolpyruvate + D-Erythrose 4-phosphate <=> 2-Dehydro-3-deoxy-D-arabino-heptonate 7-phosphate. Phosphoenolpyruvate + D-Erythrose 4-phosphate + H2O <=> 2-Dehydro-3-deoxy-D-arabino-heptonate 7-phosphate + Orthophosphate (R01826, EC 2.5.1.54). Catalysed by 3-deoxy-7-phosphoheptulonate synthase: B7017_1892, B7017_1893.
(2) 2-Dehydro-3-deoxy-D-arabino-heptonate 7-phosphate <=> 3-Dehydroquinate. 2-Dehydro-3-deoxy-D-arabino-heptonate 7-phosphate <=> 3-Dehydroquinate + Orthophosphate (R03083, EC 4.2.3.4). Catalysed by shikimate kinase / 3-dehydroquinate synthase: B7017_0871.
(3) 3-Dehydroquinate <=> 3-Dehydroshikimate. 3-Dehydroquinate <=> 3-Dehydroshikimate + H2O (R03084, EC 4.2.1.10). Catalysed by 3-dehydroquinate dehydratase II: B7017_0872.
(4) 3-Dehydroshikimate <=> Shikimate. Reaction R02413. No gene is listed for this step.
(5) Shikimate <=> Shikimate 3-phosphate. ATP + Shikimate <=> ADP + Shikimate 3-phosphate (R02412, EC 2.7.1.71). Catalysed by shikimate kinase / 3-dehydroquinate synthase: B7017_0871.
(6) Shikimate 3-phosphate <=> 5-O-(1-Carboxyvinyl)-3-phosphoshikimate. Phosphoenolpyruvate + Shikimate 3-phosphate <=> Orthophosphate + 5-O-(1-Carboxyvinyl)-3-phosphoshikimate (R03460, EC 2.5.1.19). Catalysed by 3-phosphoshikimate 1-carboxyvinyltransferase: B7017_0743.
(7) 5-O-(1-Carboxyvinyl)-3-phosphoshikimate <=> Chorismate. 5-O-(1-Carboxyvinyl)-3-phosphoshikimate <=> Chorismate + Orthophosphate (R01714, EC 4.2.3.5). Catalysed by chorismate synthase: B7017_0870.

Ornithine-ammonia cycle (module M00978, partly present)
(1) Ammonia <=> L-Glutamine. ATP + L-Glutamate + Ammonia <=> ADP + Orthophosphate + L-Glutamine (R00253, EC 6.3.1.2). Catalysed by glutamine synthetase: B7017_0632, B7017_1249.
(2) L-Glutamine <=> Carbamoyl phosphate. 2 ATP + L-Glutamine + HCO3- + H2O <=> 2 ADP + Orthophosphate + L-Glutamate + Carbamoyl phosphate (R00575, EC 6.3.5.5). Catalysed by carbamoyl-phosphate synthase large subunit: B7017_0594; carbamoyl-phosphate synthase small subunit: B7017_0593.
(3) Carbamoyl phosphate <=> L-Citrulline. Carbamoyl phosphate + L-Ornithine <=> Orthophosphate + L-Citrulline (R01398, EC 2.1.3.3). Catalysed by ornithine carbamoyltransferase: B7017_0648.
(4) L-Citrulline <=> N-(L-Arginino)succinate. ATP + L-Citrulline + L-Aspartate <=> AMP + Diphosphate + N-(L-Arginino)succinate (R01954, EC 6.3.4.5). Catalysed by argininosuccinate synthase: B7017_0650.
(5) N-(L-Arginino)succinate <=> L-Arginine. N-(L-Arginino)succinate <=> Fumarate + L-Arginine (R01086, EC 4.3.2.1). Catalysed by argininosuccinate lyase: B7017_0655.
(6) L-Arginine <=> CO2 + Ammonia. Reaction R13308. No gene is listed for this step.

Phenylalanine biosynthesis, chorismate => phenylpyruvate => phenylalanine (module M00024, partly present)
(1) Chorismate <=> Prephenate (R01715, EC 5.4.99.5). Catalysed by chorismate mutase: B7017_0267; chorismate mutase / prephenate dehydratase: B7017_1182.
(2) Prephenate <=> Phenylpyruvate. Prephenate <=> Phenylpyruvate + H2O + CO2 (R01373, EC 4.2.1.51). Catalysed by chorismate mutase / prephenate dehydratase: B7017_1182.
(3) Phenylpyruvate <=> L-Phenylalanine. L-Phenylalanine + 2-Oxoglutarate <=> Phenylpyruvate + L-Glutamate (R00694, EC 2.6.1.1, 2.6.1.9). Catalysed by aspartate aminotransferase: B7017_1925; histidinol-phosphate aminotransferase: B7017_1255; aspartate aminotransferase: B7017_1002.

C10-C20 isoprenoid biosynthesis, bacteria (module M00364, partly present)
(1) Dimethylallyl diphosphate + Isopentenyl diphosphate <=> Geranyl diphosphate. Dimethylallyl diphosphate + Isopentenyl diphosphate <=> Diphosphate + Geranyl diphosphate (R01658, EC 2.5.1.1). Catalysed by geranylgeranyl diphosphate synthase, type I: B7017_1144.
(2) Geranyl diphosphate + Isopentenyl diphosphate <=> trans,trans-Farnesyl diphosphate. Geranyl diphosphate + Isopentenyl diphosphate <=> Diphosphate + trans,trans-Farnesyl diphosphate (R02003, EC 2.5.1.10). Catalysed by geranylgeranyl diphosphate synthase, type I: B7017_1144.
(3) trans,trans-Farnesyl diphosphate + Isopentenyl diphosphate <=> Geranylgeranyl diphosphate. trans,trans-Farnesyl diphosphate + Isopentenyl diphosphate <=> Diphosphate + Geranylgeranyl diphosphate (R02061, EC 2.5.1.29). Catalysed by geranylgeranyl diphosphate synthase, type I: B7017_1144.

Trehalose biosynthesis, D-glucose-1P => trehalose (module M00565, partly present)
(1) D-Glucose 1-phosphate <=> ADP-glucose. ATP + D-Glucose 1-phosphate <=> Diphosphate + ADP-glucose (R00948, EC 2.7.7.27). Catalysed by glucose-1-phosphate adenylyltransferase: B7017_0881.
(2) ADP-glucose <=> Amylose. Reaction R02421. No gene is listed for this step.
(3) Amylose <=> Starch (R02110, EC 2.4.1.18). Catalysed by 1,4-alpha-glucan branching enzyme: B7017_0712.
(4) Starch <=> Maltodextrin. Starch + n H2O <=> (n+1) Maltodextrin (R11261, EC 3.2.1.68). Catalysed by isoamylase: B7017_0729, B7017_1849.
(5) Maltodextrin <=> 1-alpha-D-[(1->4)-alpha-D-Glucosyl](n-1)-alpha-D-glucopyranoside. Reaction R01824. No gene is listed for this step.
(6) 1-alpha-D-[(1->4)-alpha-D-Glucosyl](n-1)-alpha-D-glucopyranoside <=> alpha,alpha-Trehalose. Reaction R11256. No gene is listed for this step.

Further reactions
- L-Glutamate <=> L-Glutamyl-tRNA(Glu). tRNA(Glu) + L-Glutamate + ATP <=> L-Glutamyl-tRNA(Glu) + Diphosphate + AMP (R05578, EC 6.1.1.17). Catalysed by glutamyl-tRNA synthetase: B7017_0204.
- 2-Phosphoglycolate <=> Glycolate. 2-Phosphoglycolate + H2O <=> Glycolate + Orthophosphate (R01334, EC 3.1.3.18). Catalysed by phosphoglycolate phosphatase: B7017_0959.
- Glycine <=> Ammonia. Glycine + Tetrahydrofolate + NAD+ <=> 5,10-Methylenetetrahydrofolate + Ammonia + CO2 + NADH + H+ (R01221, EC 1.4.1.27). Catalysed by dihydrolipoyl dehydrogenase: B7017_0634; glycine cleavage system H protein: B7017_0436.
- Riboflavin <=> FMN. ATP + Riboflavin <=> ADP + FMN (R00549, EC 2.7.1.26). Catalysed by riboflavin kinase / FMN adenylyltransferase: B7017_1800.
- FMN <=> FAD. ATP + FMN <=> Diphosphate + FAD (R00161, EC 2.7.7.2). Catalysed by riboflavin kinase / FMN adenylyltransferase: B7017_1800.
- 1,4-Dihydroxy-2-naphthoate + all-trans-Polyprenyl diphosphate <=> Demethylmenaquinol. all-trans-Polyprenyl diphosphate + 1,4-Dihydroxy-2-naphthoate <=> Demethylmenaquinol + Diphosphate + CO2 (R10757, EC 2.5.1.74). Catalysed by 1,4-dihydroxy-2-naphthoate polyprenyltransferase: B7017_1770.
- Indoleglycerol phosphate <=> Indole. Indoleglycerol phosphate <=> Indole + D-Glyceraldehyde 3-phosphate (R02340, EC 4.2.1.20). Catalysed by tryptophan synthase alpha chain: B7017_0946; tryptophan synthase beta chain: B7017_0945.
- L-Methionine <=> S-Adenosyl-L-methionine. Orthophosphate + Diphosphate + S-Adenosyl-L-methionine <=> ATP + L-Methionine + H2O (R00177, EC 2.5.1.6). Catalysed by S-adenosylmethionine synthetase: B7017_1601.
- Acetyl-CoA + Oxaloacetate <=> Citrate. Citrate + CoA <=> Acetyl-CoA + H2O + Oxaloacetate (R00351, EC 2.3.3.1). Catalysed by citrate synthase: B7017_1651.
- Citrate <=> cis-Aconitate. Citrate <=> cis-Aconitate + H2O (R01325, EC 4.2.1.3). Catalysed by aconitate hydratase: B7017_1166.
- cis-Aconitate <=> Isocitrate. Isocitrate <=> cis-Aconitate + H2O (R01900, EC 4.2.1.3). Catalysed by aconitate hydratase: B7017_1166.
- Chorismate <=> Anthranilate. Chorismate + Ammonia <=> Anthranilate + Pyruvate + H2O (R00985, EC 4.1.3.27). Catalysed by anthranilate synthase component I: B7017_1065.
- Chorismate <=> Anthranilate. Chorismate + L-Glutamine <=> Anthranilate + Pyruvate + L-Glutamate (R00986, EC 4.1.3.27). Catalysed by anthranilate synthase component I: B7017_1065.
- Anthranilate <=> N-(5-Phospho-D-ribosyl)anthranilate. N-(5-Phospho-D-ribosyl)anthranilate + Diphosphate <=> Anthranilate + 5-Phospho-alpha-D-ribose 1-diphosphate (R01073, EC 2.4.2.18). Catalysed by anthranilate phosphoribosyltransferase: B7017_1148.
- N-(5-Phospho-D-ribosyl)anthranilate <=> 1-(2-Carboxyphenylamino)-1-deoxy-D-ribulose 5-phosphate (R03509, EC 5.3.1.24). Catalysed by phosphoribosyl isomerase A: B7017_1251.
- Indoleglycerol phosphate <=> L-Tryptophan. L-Serine + Indoleglycerol phosphate <=> L-Tryptophan + D-Glyceraldehyde 3-phosphate + H2O (R02722, EC 4.2.1.20). Catalysed by tryptophan synthase alpha chain: B7017_0946; tryptophan synthase beta chain: B7017_0945.
- L-Arogenate <=> L-Phenylalanine. L-Arogenate <=> L-Phenylalanine + H2O + CO2 (R00691, EC 4.2.1.51). Catalysed by chorismate mutase / prephenate dehydratase: B7017_1182.
- L-Glutamate + L-Cysteine => gamma-L-Glutamyl-L-cysteine. ATP + L-Glutamate + L-Cysteine <=> ADP + Orthophosphate + gamma-L-Glutamyl-L-cysteine (R00894, EC 6.3.2.2). Catalysed by glutamate---cysteine ligase: B7017_1633.
- trans,trans-Farnesyl diphosphate <=> di-trans,poly-cis-Undecaprenyl diphosphate. trans,trans-Farnesyl diphosphate + 8 Isopentenyl diphosphate <=> di-trans,poly-cis-Undecaprenyl diphosphate + 8 Diphosphate (R06447, EC 2.5.1.31). Catalysed by undecaprenyl diphosphate synthase: B7017_0622.
- Acetyl-CoA <=> Malonyl-CoA. ATP + Acetyl-CoA + HCO3- <=> ADP + Orthophosphate + Malonyl-CoA (R00742, EC 6.4.1.2). Catalysed by acetyl-CoA/propionyl-CoA/long-chain acyl-CoA carboxylase, biotin carboxylase, biotin carboxyl carrier protein: B7017_1915.
- Acetaldehyde <=> Acetate. Acetaldehyde + NAD+ + H2O <=> Acetate + NADH + H+ (R00710, EC 1.2.1.3). Catalysed by aldehyde dehydrogenase (NAD+): B7017_0533.
- cis-beta-D-Glucosyl-2-hydroxycinnamate <=> cis-2-Hydroxycinnamate. cis-beta-D-Glucosyl-2-hydroxycinnamate + H2O <=> cis-2-Hydroxycinnamate + D-Glucose (R04998, EC 3.2.1.21). Catalysed by beta-glucosidase: B7017_1631, B7017_2108, B7017_2112; beta-glucosidase: B7017_0124, B7017_1857.
- Malonyl-CoA <=> Dodecanoyl-[acyl-carrier protein]. Malonyl-CoA + Acetyl-CoA <=> Dodecanoyl-[acyl-carrier protein] (R11671). Catalysed by 3-oxoacyl-[acyl-carrier protein] reductase: B7017_0146.
- L-Aspartate <=> Oxaloacetate. L-Aspartate + 2-Oxoglutarate <=> Oxaloacetate + L-Glutamate (R00355, EC 2.6.1.1). Catalysed by aspartate aminotransferase: B7017_1925; aspartate aminotransferase: B7017_1002.
- Pyruvate <=> Phosphoenolpyruvate. ATP + Pyruvate <=> ADP + Phosphoenolpyruvate (R00200, EC 2.7.1.40). Catalysed by pyruvate kinase: B7017_0723.
- Pyruvate <=> Acetyl-CoA. Pyruvate + CoA + NAD+ <=> Acetyl-CoA + CO2 + NADH + H+ (R00209, EC 1.2.1.104). Catalysed by dihydrolipoyl dehydrogenase: B7017_0634.
- L-Tyrosine <=> 3-(4-Hydroxyphenyl)pyruvate. L-Tyrosine + 2-Oxoglutarate <=> 3-(4-Hydroxyphenyl)pyruvate + L-Glutamate (R00734, EC 2.6.1.1, 2.6.1.9). Catalysed by aspartate aminotransferase: B7017_1925; histidinol-phosphate aminotransferase: B7017_1255; aspartate aminotransferase: B7017_1002.
- Dimethylallyl diphosphate <=> tRNA containing 6-isopentenyladenosine. Dimethylallyl diphosphate + tRNA adenine <=> Diphosphate + tRNA containing 6-isopentenyladenosine (R01122, EC 2.5.1.75). Catalysed by tRNA dimethylallyltransferase: B7017_1159.
